One subsystem of Path2Models BMID000000141340, a genome-scale metabolic model of Corynebacterium glutamicum (strain R): 26 reactions and 29 genes.
The model assigns no subsystems; reactions are grouped by the KEGG pathway of their KEGG reaction, so a group may be only a fragment of its pathway. Arrows are two-way because the pipeline did not curate directions.

1. oxalosuccinate carboxy-lyase (2-oxoglutarate-forming), EC 1.1.1.41, 1.1.1.42, 4.1.1.-
   H(+) + oxalatosuccinate(3-) <=> CO(2) + 2-oxoglutarate  (intracellular)
   Genes: cgR_0784

2. R00621, EC 1.2.4.2
   2 H(+) + 2-oxoglutarate + Thiamine diphosphate <=> CO(2) + 3-Carboxy-1-hydroxypropyl-ThPP  (intracellular)
   Genes: cgR_1213 or cgR_0439 or cgR_0808 or cgR_2087

3. R03316, EC 1.2.4.2
   [Dihydrolipoyllysine-residue succinyltransferase] S-succinyldihydrolipoyllysine + Thiamine diphosphate <=> 3-Carboxy-1-hydroxypropyl-ThPP + Enzyme N6-(lipoyl)lysine  (intracellular)
   Genes: cgR_1213 or cgR_0439 or cgR_0808 or cgR_2087

4. R03270, EC 1.2.4.1
   H(+) + [Dihydrolipoyllysine-residue acetyltransferase] S-acetyldihydrolipoyllysine + Thiamine diphosphate <=> 2-Hydroxyethyl-ThPP + Enzyme N6-(lipoyl)lysine  (intracellular)
   Genes: cgR_2120 or cgR_0439 or cgR_0808

5. pyruvate:thiamin diphosphate acetaldehydetransferase (decarboxylating), EC 1.2.4.1, 2.2.1.6, 4.1.1.1
   H(+) + H(+) + pyruvate + Thiamine diphosphate <=> CO(2) + 2-Hydroxyethyl-ThPP  (intracellular)
   Genes: cgR_2120 or cgR_1347 or cgR_1348 or cgR_0439 or cgR_0808 or MetaCyc_GJBE_2210_MONOMER or MetaCyc_GJBE_2635_MONOMER

6. GTP:oxaloacetate carboxy-lyase (adding GTP;phosphoenolpyruvate-forming), EC 4.1.1.32
   H(+) + oxaloacetate + GTP <=> CO(2) + GDP(2-) + phosphoenolpyruvate  (intracellular)
   Genes: cgR_2751 or cgR_1633 or MetaCyc_GJBE_2882_MONOMER

7. ITP:oxaloacetate carboxy-lyase (adding ITP; phosphoenolpyruvate-forming), EC 4.1.1.32, 4.1.1.49
   H(+) + CO(2) + phosphoenolpyruvate + IDP <=> ITP(3-) + oxaloacetate  (intracellular)
   Genes: cgR_2751 or cgR_1633

8. Succinate:CoA ligase (IDP-forming), EC 6.2.1.4
   H(+) + phosphate + IDP + succinyl-CoA(5-) <=> CoA + succinate(2-) + ITP(3-)  (intracellular)
   Genes: cgR_2468 or cgR_2469

9. Succinate:CoA ligase (ADP-forming), EC 6.2.1.4, 6.2.1.5
   ADP + phosphate + succinyl-CoA(5-) <=> CoA + succinate(2-) + ATP  (intracellular)
   Genes: cgR_2468 or cgR_2469

10. Succinate:CoA ligase (GDP-forming), EC 6.2.1.4
   H(+) + CoA + succinate(2-) + GTP <=> GDP(2-) + phosphate + succinyl-CoA(5-)  (intracellular)
   Genes: cgR_2468 or cgR_2469

11. succinyl-CoA:enzyme N6-(dihydrolipoyl)lysine S-succinyltransferase, EC 2.3.1.61
   dihydrolipoylprotein + succinyl-CoA(5-) <=> CoA + [Dihydrolipoyllysine-residue succinyltransferase] S-succinyldihydrolipoyllysine  (intracellular)
   Genes: cgR_2087 or cgR_0439 or cgR_0808 or cgR_1213

12. 2-oxoglutarate:ferredoxin oxidoreductase (decarboxylating), EC 1.2.7.3
   2 H(+) + CO(2) + 2 reduced ferredoxin + succinyl-CoA(5-) <=> CoA + 2 oxidized ferredoxin + 2-oxoglutarate  (intracellular)
   Genes: cgR_0439 or cgR_0808 or cgR_1213 or cgR_2087

13. Isocitrate:NAD+ oxidoreductase (decarboxylating), EC 1.1.1.286, 1.1.1.41
   NAD(+) + isocitrate(3-) <=> NADH(2-) + CO(2) + 2-oxoglutarate  (intracellular)
   Genes: cgR_0784

14. pyruvate:ferredoxin 2-oxidoreductase (CoA-acetylating), EC 1.2.7.-, 1.2.7.1
   H(+) + CO(2) + reduced ferredoxin + acetyl-CoA(4-) <=> CoA + oxidized ferredoxin + pyruvate  (intracellular)
   Genes: cgR_0439 or cgR_0808 or cgR_2120

15. Pyruvate:carbon-dioxide ligase (ADP-forming), EC 6.4.1.1
   pyruvate + ATP + bicarbonate <=> H(+) + oxaloacetate + ADP + phosphate  (intracellular)
   Genes: cgR_0809 or MetaCyc_GJBE_842_MONOMER

16. acetyl-CoA:oxaloacetate C-acetyltransferase (thioester-hydrolysing), EC 2.3.3.1, 2.3.3.3, 4.1.3.7
   H2O + acetyl-CoA(4-) + oxaloacetate <=> H(+) + CoA + citrate  (intracellular)
   Genes: cgR_0943 or cgR_0977 or MetaCyc_GJBE_983_MONOMER

17. citrate hydro-lyase (cis-aconitate-forming), EC 4.2.1.3, 4.2.1.4
   H2O + cis-aconitate(3-) <=> citrate  (intracellular)
   Genes: cgR_1598 or MetaCyc_GJBE_1672_MONOMER

18. acetyl-CoA:oxaloacetate C-acetyltransferase [(pro-S)-carboxymethyl-forming, ADP-phosphorylating], EC 2.3.3.8, 4.1.3.6
   CoA + citrate + ATP <=> acetyl-CoA(4-) + oxaloacetate + ADP + phosphate  (intracellular)
   Genes: cgR_0943 or cgR_0977

19. acetyl-CoA:enzyme N6-(dihydrolipoyl)lysine S-acetyltransferase, EC 2.3.1.12
   dihydrolipoylprotein + acetyl-CoA(4-) <=> CoA + [Dihydrolipoyllysine-residue acetyltransferase] S-acetyldihydrolipoyllysine  (intracellular)
   Genes: cgR_0439 or cgR_0808 or cgR_2120

20. (S)-malate:NAD+ oxidoreductase, EC 1.1.1.299, 1.1.1.37, 1.1.1.38
   H(+) + NADH(2-) + oxaloacetate <=> NAD(+) + (S)-malate  (intracellular)
   Genes: cgR_2262 or MetaCyc_GJBE_2357_MONOMER

21. (S)-malate hydro-lyase (fumarate-forming), EC 4.2.1.2
   H2O + fumarate(2-) <=> (S)-malate  (intracellular)
   Genes: cgR_1099 or MetaCyc_GJBE_1144_MONOMER

22. enzyme N6-(dihydrolipoyl)lysine:NAD+ oxidoreductase, EC 1.8.1.4
   H(+) + NADH(2-) + Enzyme N6-(lipoyl)lysine <=> dihydrolipoylprotein + NAD(+)  (intracellular)
   Genes: cgR_0439 or cgR_0808 or cgR_1213 or cgR_2087 or cgR_2120

23. ATP:oxaloacetate carboxy-lyase (transphosphorylating;phosphoenolpyruvate-forming), EC 4.1.1.49
   CO(2) + ADP + phosphoenolpyruvate <=> ATP + oxaloacetate  (intracellular)
   Genes: cgR_1633 or cgR_2751

24. Succinate:ubiquinone oxidoreductase, EC 1.3.5.1
   succinate(2-) + Ubiquinone <=> Ubiquinol + fumarate(2-)  (intracellular)
   Genes: cgR_0443 or cgR_0444 or cgR_0445

25. Isocitrate:NADP+ oxidoreductase, EC 1.1.1.42
   H(+) + oxalatosuccinate(3-) + NADPH <=> NADP(+) + isocitrate(3-)  (intracellular)
   Genes: cgR_0784

26. isocitrate hydro-lyase (cis-aconitate-forming), EC 4.2.1.3
   H2O + cis-aconitate(3-) <=> isocitrate(3-)  (intracellular)
   Genes: cgR_1598

Genes: cgR_2120, cgR_1347, cgR_1348, cgR_0439, cgR_0808, MetaCyc_GJBE_2210_MONOMER, MetaCyc_GJBE_2635_MONOMER, cgR_1213, cgR_2087, cgR_2751, cgR_1633, MetaCyc_GJBE_2882_MONOMER, cgR_2468, cgR_2469, cgR_0784, cgR_1099, MetaCyc_GJBE_1144_MONOMER, cgR_1598, MetaCyc_GJBE_1672_MONOMER, cgR_0943, cgR_0977, MetaCyc_GJBE_983_MONOMER, cgR_2262, MetaCyc_GJBE_2357_MONOMER, cgR_0809, MetaCyc_GJBE_842_MONOMER, cgR_0443, cgR_0444, cgR_0445

Subsystem: Citrate cycle (TCA cycle)